One subsystem of Gut microbiome atlas model msp_0179, a genome-scale metabolic model of Coprococcus eutactus 1 (metagenomic species pangenome msp_0179): 3 reactions.
The model file names no subsystems; reactions are grouped by the subsystem or pathway that their identifiers have in BiGG, VMH, KEGG or MetaCyc, so a group may be only a fragment of its pathway.

- H2O + 2-Hydroxy-6-oxoocta-2,4,7-trienoate -> H+ + Acrylate + Oxopent-4-enoate in the cytosol. 2-Hydroxy-6-oxoocta-2,4,7-trienoate formylhydrolase (EC 3.7.1.9), no gene assigned.
- Acetate + Lactoyl-CoA <-> Acetyl-CoA + L-Lactate in the cytosol. rxn03798 (EC 2.8.3.1), no gene assigned.
- H2O + Acrylamide -> NH3 + Acrylate in the cytosol. AMID5 (EC 3.5.1.4), no gene assigned.

Subsystem: Styrene degradation